SRR22360819_bin.12 (ParkinsonLab/Chicken_microbiome): alpha-tomatine degradation
Organism: an organism or community that the file does not name
15 reactions and 3 genes.

1. cellobiose glucohydrolase (rxn00020_c0), EC 3.2.1.21
   H2O + CELB -> 2 beta-D-Glucose  (cytosol)
   Genes: k141_123931_4599_2605 or k141_14882_10559_8589 or k141_2346_3626_5593

2. cellobiose glucohydrolase (rxn00222_c0), EC 3.2.1.21
   H2O + CELB -> 2 D-Glucose  (cytosol)
   Genes: k141_123931_4599_2605 or k141_14882_10559_8589 or k141_2346_3626_5593

3. beta-glucosidase (methyl-alpha-D-glucoside) (rxn09978_c0), EC 3.2.1.21
   H2O + alpha-Methyl-D-glucoside <-> D-Glucose + Methanol  (cytosol)
   Genes: k141_123931_4599_2605 or k141_14882_10559_8589 or k141_2346_3626_5593

4. beta-glucosidase (rxn09979_c0), EC 3.2.1.21
   H2O + beta-Methylglucoside <-> D-Glucose + Methanol  (cytosol)
   Genes: k141_123931_4599_2605 or k141_14882_10559_8589 or k141_2346_3626_5593

5. beta-D-Glucosyl-2-coumarinate glucohydrolase (rxn03402_c0), EC 3.2.1.21
   H2O + beta-D-Glucosyl-2-coumarinate -> D-Glucose + 2-Coumarinate  (cytosol)
   Genes: k141_123931_4599_2605 or k141_14882_10559_8589 or k141_2346_3626_5593

6. D-Glucoside glucohydrolase (rxn06403_c0), EC 3.2.1.21
   H2O + D-Glucoside -> D-Glucose + ROH  (cytosol)
   Genes: k141_123931_4599_2605 or k141_14882_10559_8589 or k141_2346_3626_5593

7. Cyanoglycoside glucohydrolase (rxn06823_c0), EC 3.2.1.21
   H2O + Cyanoglycoside -> D-Glucose + Cyanohydrin  (cytosol)
   Genes: k141_123931_4599_2605 or k141_14882_10559_8589 or k141_2346_3626_5593
   KEGG R04949; MetaNetX MNXR109242

8. cellobiose glucohydrolase (rxn15007_c0), EC 3.2.1.21
   H2O + beta-Cellobiose -> 2 beta-D-Glucose  (cytosol)
   Genes: k141_123931_4599_2605 or k141_14882_10559_8589 or k141_2346_3626_5593

9. cellobiose glucohydrolase (rxn15033_c0), EC 3.2.1.21
   H2O + alpha-Cellobiose -> 2 ALPHA-D-GLUCOSE  (cytosol)
   Genes: k141_123931_4599_2605 or k141_14882_10559_8589 or k141_2346_3626_5593

10. Cyanoglycoside glucohydrolase (rxn15501_c0), EC 3.2.1.21
   H2O + Cyanoglycoside -> beta-D-Glucose + Cyanohydrin  (cytosol)
   Genes: k141_123931_4599_2605 or k141_14882_10559_8589 or k141_2346_3626_5593

11. Cyanoglycoside glucohydrolase (rxn15502_c0), EC 3.2.1.21
   H2O + Cyanoglycoside -> Cyanohydrin + ALPHA-D-GLUCOSE  (cytosol)
   Genes: k141_123931_4599_2605 or k141_14882_10559_8589 or k141_2346_3626_5593

12. beta-D-Glucosyl-2-coumarinate glucohydrolase (rxn15505_c0), EC 3.2.1.21
   H2O + beta-D-Glucosyl-2-coumarinate -> beta-D-Glucose + 2-Coumarinate  (cytosol)
   Genes: k141_123931_4599_2605 or k141_14882_10559_8589 or k141_2346_3626_5593

13. beta-D-Glucosyl-2-coumarinate glucohydrolase (rxn15506_c0), EC 3.2.1.21
   H2O + beta-D-Glucosyl-2-coumarinate -> 2-Coumarinate + ALPHA-D-GLUCOSE  (cytosol)
   Genes: k141_123931_4599_2605 or k141_14882_10559_8589 or k141_2346_3626_5593

14. 1,4-beta-D-Glucan glucohydrolase (rxn15575_c0), EC 3.2.1.21
   H2O + Cellulose -> beta-D-Glucose  (cytosol)
   Genes: k141_123931_4599_2605 or k141_14882_10559_8589 or k141_2346_3626_5593

15. Extracellular cellulose degradation (rxn90112_c0), EC 3.2.1.21
   499 H2O + Cellulose-e0 -> 500 D-Glucose  (extracellular space)
   Genes: k141_123931_4599_2605 or k141_14882_10559_8589 or k141_2346_3626_5593

Genes: k141_123931_4599_2605, k141_14882_10559_8589, k141_2346_3626_5593